KBase model GCF_900087055.1: Reactions with no subsystem (part 2 of 2)
Organism: Plesiomonas shigelloides
216 reactions and 175 genes.

109. 6-methyl-octanoyl-ACP:malonyl-[acyl-carrier-protein] C-acyltransferase (decarboxylating), EC 2.3.1.0
   Malonyl-acyl-carrierprotein- + 6-methyl-octanoyl-ACP => CO2 + ACP + 8-methyl-3-oxo-decanoyl-ACP  (cytosol)
   Genes: NCTC7364_RS09055 and NCTC7364_RS03510 and NCTC7364_RS09075

110. 8-methyl-3-oxo-decanoyl-ACP:NADP+ oxidoreductase, EC 1.1.1.0
   NADPH + H+ + 8-methyl-3-oxo-decanoyl-ACP <=> NADP + 8-methyl-3-hydroxy-decanoyl-ACP  (cytosol)
   Genes: NCTC7364_RS09065 and NCTC7364_RS04060 and NCTC7364_RS14495 and NCTC7364_RS07785

111. 8-methyl-3-hydroxy-decanoyl-ACP hydro-lyase, EC 4.2.1.0
   8-methyl-3-hydroxy-decanoyl-ACP => H2O + 8-methyl-trans-dec-2-enoyl-ACP  (cytosol)

112. 8-methyl-trans-dec-2-enoyl-ACP:NAD+ oxidoreductase (A-specific), EC 1.3.1.0
   NADH + H+ + 8-methyl-trans-dec-2-enoyl-ACP => NAD + 8-methyl-decanoyl-ACP  (cytosol)
   Genes: NCTC7364_RS05785

113. 8-methyl-decanoyl-ACP:malonyl-[acyl-carrier-protein] C-acyltransferase (decarboxylating), EC 2.3.1.0
   Malonyl-acyl-carrierprotein- + 8-methyl-decanoyl-ACP => CO2 + ACP + 10-methyl-3-oxo-dodecanoyl-ACP  (cytosol)
   Genes: NCTC7364_RS09055 and NCTC7364_RS03510 and NCTC7364_RS09075

114. 10-methyl-3-oxo-dodecanoyl-ACP:NADP+ oxidoreductase, EC 1.1.1.0
   NADPH + H+ + 10-methyl-3-oxo-dodecanoyl-ACP <=> NADP + 10-methyl-3-hydroxy-dodecanoyl-ACP  (cytosol)
   Genes: NCTC7364_RS09065 and NCTC7364_RS04060 and NCTC7364_RS14495 and NCTC7364_RS07785

115. 10-methyl-3-hydroxy-dodecanoyl-ACP hydro-lyase, EC 4.2.1.0
   10-methyl-3-hydroxy-dodecanoyl-ACP => H2O + 10-methyl-trans-dodec-2-enoyl-ACP  (cytosol)

116. 10-methyl-trans-dodec-2-enoyl-ACP:NAD+ oxidoreductase (A-specific), EC 1.3.1.0
   NADH + H+ + 10-methyl-trans-dodec-2-enoyl-ACP => NAD + 10-methyl-dodecanoyl-ACP  (cytosol)
   Genes: NCTC7364_RS05785

117. 10-methyl-dodecanoyl-ACP:malonyl-[acyl-carrier-protein] C-acyltransferase (decarboxylating), EC 2.3.1.0
   Malonyl-acyl-carrierprotein- + 10-methyl-dodecanoyl-ACP => CO2 + ACP + 12-methyl-3-oxo-tetra-decanoyl-ACP  (cytosol)
   Genes: NCTC7364_RS09055 and NCTC7364_RS03510 and NCTC7364_RS09075

118. 12-methyl-3-oxo-tetra-decanoyl-ACP:NADP+ oxidoreductase, EC 1.1.1.0
   NADPH + H+ + 12-methyl-3-oxo-tetra-decanoyl-ACP <=> NADP + 12-methyl-3-hydroxy-tetra-decanoyl-ACP  (cytosol)
   Genes: NCTC7364_RS09065 and NCTC7364_RS04060 and NCTC7364_RS14495 and NCTC7364_RS07785

119. 12-methyl-3-hydroxy-tetra-decanoyl-ACP hydro-lyase, EC 4.2.1.0
   12-methyl-3-hydroxy-tetra-decanoyl-ACP => H2O + 12-methyl-trans-tetra-dec-2-enoyl-ACP  (cytosol)

120. 12-methyl-trans-tetra-dec-2-enoyl-ACP:NAD+ oxidoreductase (A-specific), EC 1.3.1.0
   NADH + H+ + 12-methyl-trans-tetra-dec-2-enoyl-ACP => NAD + 12-methyl-tetra-decanoyl-ACP  (cytosol)
   Genes: NCTC7364_RS05785

121. 12-methyl-tetra-decanoyl-ACP:malonyl-[acyl-carrier-protein] C-acyltransferase (decarboxylating), EC 2.3.1.0
   Malonyl-acyl-carrierprotein- + 12-methyl-tetra-decanoyl-ACP => CO2 + ACP + 14-methyl-3-oxo-hexa-decanoyl-ACP  (cytosol)
   Genes: NCTC7364_RS09055 and NCTC7364_RS03510 and NCTC7364_RS09075

122. 14-methyl-3-oxo-hexa-decanoyl-ACP:NADP+ oxidoreductase, EC 1.1.1.0
   NADPH + H+ + 14-methyl-3-oxo-hexa-decanoyl-ACP <=> NADP + 14-methyl-3-hydroxy-hexa-decanoyl-ACP  (cytosol)
   Genes: NCTC7364_RS09065 and NCTC7364_RS04060 and NCTC7364_RS14495 and NCTC7364_RS07785

123. 14-methyl-3-hydroxy-hexa-decanoyl-ACP hydro-lyase, EC 4.2.1.0
   14-methyl-3-hydroxy-hexa-decanoyl-ACP => H2O + 14-methyl-trans-hexa-dec-2-enoyl-ACP  (cytosol)

124. 14-methyl-trans-hexa-dec-2-enoyl-ACP:NAD+ oxidoreductase (A-specific), EC 1.3.1.0
   NADH + H+ + 14-methyl-trans-hexa-dec-2-enoyl-ACP => NAD + 14-methyl-hexa-decanoyl-ACP  (cytosol)
   Genes: NCTC7364_RS05785

125. anteisoheptadecanoyl-lipoteichoic acid synthesis (n=24), linked, N-acetylglucosamine substituted, EC 2.7.8.-
   24 UDP-N-acetylglucosamine + Anteisoheptadecanoyllipoteichoic acid (n=24), linked, unsubstituted <=> 24 UDP + Anteisoheptadecanoyllipoteichoic acid (n=24), linked, N-acetyl-D-glucosamine  (cytosol)
   Genes: NCTC7364_RS14820

126. citrate hydroxymutase, EC 4.2.1.3
   Citrate <=> Isocitrate  (cytosol)
   Genes: NCTC7364_RS02080

127. DNA replication
   => DNA replication  (cytosol)
   Genes: NCTC7364_RS02045 and NCTC7364_RS02050 and NCTC7364_RS09290 and NCTC7364_RS10040 and NCTC7364_RS12135 and NCTC7364_RS00020 and NCTC7364_RS10975 and NCTC7364_RS14565 and NCTC7364_RS09765 and NCTC7364_RS09035 and NCTC7364_RS02220 and NCTC7364_RS14005 and NCTC7364_RS00005 and NCTC7364_RS00010 and NCTC7364_RS03525 and NCTC7364_RS14690

128. rxn12008, EC 2.5.1.-
   Isopentenyldiphosphate + all-trans-Heptaprenyl diphosphate => PPi + H+ + Farnesylfarnesylgeraniol  (cytosol)
   Genes: NCTC7364_RS13205

129. aminopeptidase, EC 3.4.13.18
   H2O + gly-asp-L <=> Glycine + L-Aspartate  (cytosol)
   Genes: NCTC7364_RS12215 or NCTC7364_RS02385 or NCTC7364_RS09550 or NCTC7364_RS11070 or (NCTC7364_RS02810 and NCTC7364_RS02815) or NCTC7364_RS04520

130. Gly-Phe aminopeptidase, EC 3.4.11.2
   H2O + Gly-Phe <=> Glycine + L-Phenylalanine  (cytosol)
   Genes: NCTC7364_RS12215 or NCTC7364_RS02385 or NCTC7364_RS09550 or NCTC7364_RS11070 or (NCTC7364_RS02810 and NCTC7364_RS02815) or NCTC7364_RS04520

131. aminopeptidase, EC 3.4.13.18
   H2O + L-alanylglycine <=> Glycine + L-Alanine  (cytosol)
   Genes: NCTC7364_RS12215 or NCTC7364_RS02385 or NCTC7364_RS09550 or NCTC7364_RS11070 or (NCTC7364_RS02815 and NCTC7364_RS02810) or NCTC7364_RS04520

132. Gly-Try aminopeptidase, EC 3.4.11.2
   H2O + Gly-Tyr <=> Glycine + L-Tyrosine  (cytosol)
   Genes: NCTC7364_RS12215 or NCTC7364_RS02385 or NCTC7364_RS09550 or NCTC7364_RS11070 or (NCTC7364_RS02810 and NCTC7364_RS02815) or NCTC7364_RS04520

133. aminopeptidase, EC 3.4.13.18
   H2O + Gly-Gln <=> Glycine + L-Glutamine  (cytosol)
   Genes: NCTC7364_RS12215 or NCTC7364_RS02385 or NCTC7364_RS09550 or NCTC7364_RS11070 or (NCTC7364_RS02815 and NCTC7364_RS02810) or NCTC7364_RS04520

134. Gly-Cys aminopeptidase, EC 3.4.11.2
   H2O + Gly-Cys <=> Glycine + L-Cysteine  (cytosol)
   Genes: NCTC7364_RS12215 or NCTC7364_RS02385 or NCTC7364_RS09550 or NCTC7364_RS11070 or (NCTC7364_RS02810 and NCTC7364_RS02815) or NCTC7364_RS04520

135. methionyl aminopeptidase
   H2O + gly-glu-L <=> L-Glutamate + Glycine  (cytosol)
   Genes: NCTC7364_RS12215 or NCTC7364_RS02385 or NCTC7364_RS09550 or NCTC7364_RS11070 or (NCTC7364_RS02815 and NCTC7364_RS02810) or NCTC7364_RS04520

136. 10-Formyltetrahydrofolate:L-glutamate ligase (ADP-forming), EC 6.3.2.12, 6.3.2.17
   ATP + L-Glutamate + 10-Formyltetrahydrofolate => ADP + Phosphate + H+ + 10-Formyl-THF-L-glutamate  (cytosol)
   Genes: NCTC7364_RS04640

137. methionyl aminopeptidase
   H2O + ala-L-glu-L <=> L-Glutamate + L-Alanine  (cytosol)
   Genes: NCTC7364_RS12215 or NCTC7364_RS02385 or NCTC7364_RS09550 or NCTC7364_RS11070 or (NCTC7364_RS02815 and NCTC7364_RS02810) or NCTC7364_RS04520

138. 4-Hydroxy-L-glutamate:2-oxoglutarate aminotransferase, EC 2.6.1.23
   2-Oxoglutarate + 4-Hydroxy-L-glutamate <=> L-Glutamate + 4-Hydroxy-2-oxoglutarate  (cytosol)
   Genes: NCTC7364_RS06170 and NCTC7364_RS09855

139. methionyl aminopeptidase
   H2O + ala-L-Thr-L <=> L-Alanine + L-Threonine  (cytosol)
   Genes: NCTC7364_RS12215 or NCTC7364_RS02385 or NCTC7364_RS09550 or NCTC7364_RS11070 or (NCTC7364_RS02815 and NCTC7364_RS02810) or NCTC7364_RS04520

140. aminopeptidase, EC 3.4.13.18
   H2O + Ala-Gln <=> L-Alanine + L-Glutamine  (cytosol)
   Genes: NCTC7364_RS12215 or NCTC7364_RS02385 or NCTC7364_RS09550 or NCTC7364_RS11070 or (NCTC7364_RS02815 and NCTC7364_RS02810) or NCTC7364_RS04520

141. aminopeptidase, EC 3.4.13.18
   H2O + ala-L-asp-L <=> L-Alanine + L-Aspartate  (cytosol)
   Genes: NCTC7364_RS12215 or NCTC7364_RS02385 or NCTC7364_RS09550 or NCTC7364_RS11070 or (NCTC7364_RS02815 and NCTC7364_RS02810) or NCTC7364_RS04520

142. aminopeptidase, EC 3.4.13.18
   H2O + Ala-His <=> L-Alanine + L-Histidine  (cytosol)
   Genes: NCTC7364_RS12215 or NCTC7364_RS02385 or NCTC7364_RS09550 or NCTC7364_RS11070 or (NCTC7364_RS02815 and NCTC7364_RS02810) or NCTC7364_RS04520

143. methionyl aminopeptidase
   H2O + H+ + met-L-ala-L <=> L-Alanine + L-Methionine  (cytosol)
   Genes: NCTC7364_RS12215 or NCTC7364_RS02385 or NCTC7364_RS09550 or NCTC7364_RS11070 or (NCTC7364_RS02810 and NCTC7364_RS02815) or NCTC7364_RS04520

144. aminopeptidase, EC 3.4.13.18
   H2O + Gly-Met <=> Glycine + L-Methionine  (cytosol)
   Genes: NCTC7364_RS12215 or NCTC7364_RS02385 or NCTC7364_RS09550 or NCTC7364_RS11070 or (NCTC7364_RS02810 and NCTC7364_RS02815) or NCTC7364_RS04520

145. Gly-Leu aminopeptidase, EC 3.4.11.2
   H2O + Gly-Leu <=> Glycine + L-Leucine  (cytosol)
   Genes: NCTC7364_RS12215 or NCTC7364_RS02385 or NCTC7364_RS09550 or NCTC7364_RS11070 or (NCTC7364_RS02810 and NCTC7364_RS02815) or NCTC7364_RS04520

146. methionyl aminopeptidase
   H2O + gly-asn-L <=> Glycine + L-Asparagine  (cytosol)
   Genes: NCTC7364_RS12215 or NCTC7364_RS02385 or NCTC7364_RS09550 or NCTC7364_RS11070 or (NCTC7364_RS02810 and NCTC7364_RS02815) or NCTC7364_RS04520

147. Methyltransferase, EC 2.1.1.-
   S-Adenosyl-homocysteine + H+ + 5-Methyltetrahydropteroyltri-L-glutamate <=> S-Adenosyl-L-methionine + Tetrahydropteroyltri-L-glutamate  (cytosol)
   Genes: NCTC7364_RS06025

148. Spermidine synthase
   S-Adenosyl-L-methionine + Putrescine => CO2 + 5-Methylthioadenosine + Spermidine  (cytosol)

149. S-Adenosyl-L-methionine hydrolase, EC 3.3.1.2
   H+ + 5-Methylthioadenosine + L-Homoserine => H2O + S-Adenosyl-L-methionine  (cytosol)

150. NAD kinase (dTTP), EC 2.7.1.23
   NAD + TTP <=> NADP + H+ + dTDP  (cytosol)
   Genes: NCTC7364_RS11975

151. palmitoyl-lipoteichoic acid synthesis (n=24), linked, N-acetylglucosamine substituted, EC 2.7.8.-
   24 UDP-N-acetylglucosamine + Palmitoyllipoteichoic acid (n=24), linked, unsubstituted <=> 24 UDP + Palmitoyllipoteichoic acid (n=24), linked, N-acetyl-D-glucosamine  (cytosol)
   Genes: NCTC7364_RS14820

152. methionyl aminopeptidase
   H2O + gly-pro-L => Glycine + L-Proline  (cytosol)
   Genes: NCTC7364_RS12215 or NCTC7364_RS02385 or NCTC7364_RS09550 or NCTC7364_RS11070 or (NCTC7364_RS02810 and NCTC7364_RS02815) or NCTC7364_RS04520

153. (S)-2-methylbutanoyl-CoA:oxygen 2,3-oxidoreductase, EC 1.3.99.2
   O2 + 2 2-Methylbutyryl-CoA <=> 2 H2O + 2 Tiglyl-CoA  (cytosol)
   Genes: NCTC7364_RS02685 and NCTC7364_RS10615

154. FACOAL150(anteiso), EC 6.2.1.3
   ATP + CoA + fa4 => PPi + AMP + fa4coa  (cytosol)
   Genes: NCTC7364_RS07695 and NCTC7364_RS10445 and NCTC7364_RS06235 and NCTC7364_RS13025

155. anteisopentadecanoyl-lipoteichoic acid synthesis (n=24), linked, N-acetylglucosamine substituted, EC 2.7.8.-
   24 UDP-N-acetylglucosamine + Anteisopentadecanoyllipoteichoic acid (n=24), linked, unsubstituted <=> 24 UDP + Anteisopentadecanoyllipoteichoic acid (n=24), linked, N-acetyl-D-glucosamine  (cytosol)
   Genes: NCTC7364_RS14820

156. NCAIR synthetase and NCAIR mutase
   ATP + H2CO3 + AIR => ADP + Phosphate + H+ + 5'-Phosphoribosyl-4-carboxy-5-aminoimidazole  (cytosol)
   Genes: NCTC7364_RS04690 and NCTC7364_RS04695

157. 14-methyl-trans-pentadec-2-enoyl-ACP:NAD+ oxidoreductase (A-specific), EC 1.3.1.0
   NADH + H+ + 14-methyl-trans-pentadec-2-enoyl-ACP => NAD + 14-methyl-pentadecanoyl-ACP  (cytosol)
   Genes: NCTC7364_RS05785

158. 4-amino-5-hydroxymethyl-2-methylpyrimidine synthetase
   H2O + AIR <=> 0.5 O2 + Phosphate + H+ + Glycolaldehyde + Toxopyrimidine  (cytosol)
   Genes: NCTC7364_RS14930

159. Acetyl-CoA:carbon-dioxide ligase (ADP-forming), EC 6.4.1.2
   Acetyl-CoA + Carboxybiotin-carboxyl-carrier protein => Malonyl-CoA + Holo-[carboxylase]  (cytosol)
   Genes: NCTC7364_RS12130 and NCTC7364_RS04635

160. 10-methyl-trans-undec-2-enoyl-ACP:NAD+ oxidoreductase (A-specific), EC 1.3.1.0
   NADH + H+ + 10-methyl-trans-undec-2-enoyl-ACP => NAD + 10-methyl-undecanoyl-ACP  (cytosol)
   Genes: NCTC7364_RS05785

161. 10-methyl-undecanoyl-ACP:malonyl-[acyl-carrier-protein] C-acyltransferase (decarboxylating), EC 2.3.1.0
   Malonyl-acyl-carrierprotein- + 10-methyl-undecanoyl-ACP => CO2 + ACP + 12-methyl-3-oxo-tridecanoyl-ACP  (cytosol)
   Genes: NCTC7364_RS09055 and NCTC7364_RS03510 and NCTC7364_RS09075

162. 12-methyl-3-oxo-tridecanoyl-ACP:NADP+ oxidoreductase, EC 1.1.1.0
   NADPH + H+ + 12-methyl-3-oxo-tridecanoyl-ACP <=> NADP + 12-methyl-3-hydroxy-tridecanoyl-ACP  (cytosol)
   Genes: NCTC7364_RS09065 and NCTC7364_RS04060 and NCTC7364_RS14495 and NCTC7364_RS07785

163. 6-methyl-trans-hept-2-enoyl-ACP:NAD+ oxidoreductase (A-specific), EC 1.3.1.0
   NADH + H+ + 6-methyl-trans-hept-2-enoyl-ACP => NAD + 6-methyl-heptanoyl-ACP  (cytosol)
   Genes: NCTC7364_RS05785

164. 6-methyl-heptanoyl-ACP:malonyl-[acyl-carrier-protein] C-acyltransferase (decarboxylating), EC 2.3.1.0
   Malonyl-acyl-carrierprotein- + 6-methyl-heptanoyl-ACP => CO2 + ACP + 8-methyl-3-oxo-nonanoyl-ACP  (cytosol)
   Genes: NCTC7364_RS09055 and NCTC7364_RS03510 and NCTC7364_RS09075

165. 8-methyl-3-oxo-nonanoyl-ACP:NADP+ oxidoreductase, EC 1.1.1.0
   NADPH + H+ + 8-methyl-3-oxo-nonanoyl-ACP <=> NADP + 8-methyl-3-hydroxy-nonanoyl-ACP  (cytosol)
   Genes: NCTC7364_RS09065 and NCTC7364_RS04060 and NCTC7364_RS14495 and NCTC7364_RS07785

166. guanylate kinase (GMP:dATP)
   H+ + dATP + GMP <=> GDP + dADP  (cytosol)
   Genes: NCTC7364_RS14345

167. RNA transcription
   => RNA transcription  (cytosol)
   Genes: NCTC7364_RS02215 and NCTC7364_RS15200 and NCTC7364_RS02255 and NCTC7364_RS04540 and NCTC7364_RS01460 and NCTC7364_RS13700 and NCTC7364_RS13705 and NCTC7364_RS11330 and NCTC7364_RS12585 and NCTC7364_RS11555

168. Ferrocytochrome-c:oxygen oxidoreductase, EC 1.7.2.1, 1.9.3.1
   O2 + 4 H+ + 4 Cytochrome c2+ <=> 2 H2O + 4 Cytochrome c3+  (cytosol)
   Genes: NCTC7364_RS08570 or NCTC7364_RS08565 or NCTC7364_RS08560 or NCTC7364_RS08555

169. aldehyde dehydrogenase (aminoacetaldehyde, NAD)
   H2O + NAD + Aminoacetaldehyde => NADH + Glycine + 2 H+  (cytosol)
   Genes: NCTC7364_RS09955

170. aminopeptidase, EC 3.4.13.18
   H2O + Ala-Leu => L-Alanine + L-Leucine  (cytosol)
   Genes: NCTC7364_RS12215 or NCTC7364_RS02385 or NCTC7364_RS09550 or NCTC7364_RS11070 or (NCTC7364_RS02815 and NCTC7364_RS02810) or NCTC7364_RS04520

171. FACOAL170(anteiso), EC 6.2.1.3
   ATP + CoA + fa12 => PPi + AMP + fa12coa  (cytosol)
   Genes: NCTC7364_RS07695 and NCTC7364_RS10445 and NCTC7364_RS06235 and NCTC7364_RS13025

172. 2-octaprenyl-6-methoxyphenol hydroxylase
   O2 + 2-Octaprenyl-6-methoxyphenol => H2O + 2-Octaprenyl-6-methoxy-1,4-benzoquinone  (cytosol)
   Genes: NCTC7364_RS11660

173. Protein biosynthesis
   => Protein biosynthesis  (cytosol)
   Genes: NCTC7364_RS01420 and NCTC7364_RS12100 and NCTC7364_RS12685 and NCTC7364_RS13395 and NCTC7364_RS13720 and NCTC7364_RS01370 and NCTC7364_RS12565 and NCTC7364_RS07480 and NCTC7364_RS01450 and NCTC7364_RS01405 and NCTC7364_RS01350 and NCTC7364_RS01445 and NCTC7364_RS01385 and NCTC7364_RS13710 and NCTC7364_RS12475 and NCTC7364_RS15030 and NCTC7364_RS11435 and NCTC7364_RS01790 and NCTC7364_RS15205 and NCTC7364_RS13410 and NCTC7364_RS13715 and NCTC7364_RS13200 and NCTC7364_RS11325 and NCTC7364_RS07490 and NCTC7364_RS05575 and NCTC7364_RS02210 and NCTC7364_RS01395 and NCTC7364_RS02845 and NCTC7364_RS01355 and NCTC7364_RS09145 and NCTC7364_RS07470 and NCTC7364_RS01795 and NCTC7364_RS13195 and NCTC7364_RS05510 and NCTC7364_RS01465 and NCTC7364_RS03620 and NCTC7364_RS01100 and NCTC7364_RS01335 and NCTC7364_RS01390 and NCTC7364_RS12820 and NCTC7364_RS06190 and NCTC7364_RS01485 and NCTC7364_RS06390 and NCTC7364_RS15025 and NCTC7364_RS14000 and NCTC7364_RS01345 and NCTC7364_RS01425 and NCTC7364_RS13400 and NCTC7364_RS01315 and NCTC7364_RS09085 and NCTC7364_RS01360 and NCTC7364_RS01310 and NCTC7364_RS04715 and NCTC7364_RS14245 and NCTC7364_RS01380 and NCTC7364_RS02375 and NCTC7364_RS01330 and NCTC7364_RS14250 and NCTC7364_RS01415 and NCTC7364_RS01430 and NCTC7364_RS10965 and NCTC7364_RS01340 and NCTC7364_RS12700 and NCTC7364_RS01365 and NCTC7364_RS01455 and NCTC7364_RS11340 and NCTC7364_RS01410 and NCTC7364_RS07465 and NCTC7364_RS01440 and NCTC7364_RS07475 and NCTC7364_RS01375 and NCTC7364_RS01400 and NCTC7364_RS02225 and NCTC7364_RS12210

174. dTDP-4-amino-4,6-dideoxy-D-glucose acetyltransferase
   Acetyl-CoA + dTDP-4-amino-4,6-dideoxy-D-glucose => CoA + H+ + dTDP-4-acetamido-4,6-dideoxy-D-galactose  (cytosol)
   Genes: NCTC7364_RS14790

175. Adenosine 3',5'-bisphosphate 3'-phosphohydrolase, EC 3.1.3.7
   H2O + Adenosine 3-5-bisphosphate => Phosphate + AMP  (cytosol)
   Genes: NCTC7364_RS13290 and NCTC7364_RS01030

176. 2-Acetolactate methylmutase, EC 5.4.99.3
   ALCTT <=> 2-Oxo-3-hydroxyisovalerate  (cytosol)
   Genes: NCTC7364_RS00470

177. 3-Oxooctodecanoyl-ACP:malonyl-[acyl-carrier-protein] C-acyltransferase (decarboxylating), EC 2.3.1.0
   hexadecanoyl-acp + Malonyl-acyl-carrierprotein- => CO2 + ACP + 3-Oxooctodecanoyl-ACP  (cytosol)
   Genes: NCTC7364_RS09055 and NCTC7364_RS03510 and NCTC7364_RS09075

178. 3-Hydroxyoctodecanoyl-ACP:NADP+ oxidoreductase, EC 1.1.1.0
   NADPH + H+ + 3-Oxooctodecanoyl-ACP <=> NADP + 3-Hydroxyoctodecanoyl-ACP  (cytosol)
   Genes: NCTC7364_RS09065 and NCTC7364_RS04060 and NCTC7364_RS14495 and NCTC7364_RS07785

179. isopentadecanoyl-lipoteichoic acid synthesis (n=24), linked, N-acetylglucosamine substituted, EC 2.7.8.-
   24 UDP-N-acetylglucosamine + Isopentadecanoyllipoteichoic acid (n=24), linked, unsubstituted <=> 24 UDP + Isopentadecanoyllipoteichoic acid (n=24), linked, N-acetyl-D-glucosamine  (cytosol)
   Genes: NCTC7364_RS14820

180. rxn04132
   H2O + 5-Hydroxyisourate => CO2 + H+ + (R)-Allantoin  (cytosol)

181. D-mannose-6-phosphate aldose-ketose-isomerase, EC 5.3.1.8
   D-mannose-6-phosphate <=> D-fructose-6-phosphate  (cytosol)
   Genes: NCTC7364_RS07000

182. D-glucose-6-phosphate aldose-ketose-isomerase, EC 5.3.1.9
   D-glucose-6-phosphate <=> D-fructose-6-phosphate  (cytosol)
   Genes: NCTC7364_RS13375

183. ATP:5-dehydro-2-deoxy-D-gluconate 6-phosphotransferase
   ATP + DKH <=> ADP + H+ + DKHP  (cytosol)
   Genes: NCTC7364_RS04405 and NCTC7364_RS04415

184. isoheptadecanoyl-lipoteichoic acid synthesis (n=24), linked, N-acetylglucosamine substituted, EC 2.7.8.-
   24 UDP-N-acetylglucosamine + Isoheptadecanoyllipoteichoic acid (n=24), linked, unsubstituted <=> 24 UDP + Isoheptadecanoyllipoteichoic acid (n=24), linked, N-acetyl-D-glucosamine  (cytosol)
   Genes: NCTC7364_RS14820

185. FACOAL140(ISO), EC 6.2.1.3
   ATP + CoA + fa1 => PPi + AMP + fa1coa  (cytosol)
   Genes: NCTC7364_RS07695 and NCTC7364_RS10445 and NCTC7364_RS06235 and NCTC7364_RS13025

186. beta-glucosidase (methyl-alpha-D-glucoside), EC 3.2.1.21
   H2O + alpha-Methyl-D-glucoside <=> D-Glucose + Methanol  (cytosol)
   Genes: NCTC7364_RS14325

187. beta-glucosidase, EC 3.2.1.21
   H2O + beta-Methylglucoside <=> D-Glucose + Methanol  (cytosol)
   Genes: NCTC7364_RS14325

188. 4-methyl-trans-pent-2-enoyl-ACP:NAD+ oxidoreductase (A-specific), EC 1.3.1.0
   NADH + H+ + 4-methyl-trans-pent-2-enoyl-ACP => NAD + 4-methyl-pentanoyl-ACP  (cytosol)
   Genes: NCTC7364_RS05785

189. 4-methyl-pentanoyl-ACP:malonyl-[acyl-carrier-protein] C-acyltransferase (decarboxylating), EC 2.3.1.0
   Malonyl-acyl-carrierprotein- + 4-methyl-pentanoyl-ACP => CO2 + ACP + 6-methyl-3-oxo-heptanoyl-ACP  (cytosol)
   Genes: NCTC7364_RS09055 and NCTC7364_RS03510 and NCTC7364_RS09075

190. 6-methyl-3-oxo-heptanoyl-ACP:NADP+ oxidoreductase, EC 1.1.1.0
   NADPH + H+ + 6-methyl-3-oxo-heptanoyl-ACP <=> NADP + 6-methyl-3-hydroxy-heptanoyl-ACP  (cytosol)
   Genes: NCTC7364_RS09065 and NCTC7364_RS04060 and NCTC7364_RS14495 and NCTC7364_RS07785

191. 12-methyl-trans-tridec-2-enoyl-ACP:NAD+ oxidoreductase (A-specific), EC 1.3.1.0
   NADH + H+ + 12-methyl-trans-tridec-2-enoyl-ACP => NAD + 12-methyl-tridecanoyl-ACP  (cytosol)
   Genes: NCTC7364_RS05785

192. 12-methyl-tridecanoyl-ACP:malonyl-[acyl-carrier-protein] C-acyltransferase (decarboxylating), EC 2.3.1.0
   Malonyl-acyl-carrierprotein- + 12-methyl-tridecanoyl-ACP => CO2 + ACP + 14-methyl-3-oxo-pentadecanoyl-ACP  (cytosol)
   Genes: NCTC7364_RS09055 and NCTC7364_RS03510 and NCTC7364_RS09075

193. 14-methyl-3-oxo-pentadecanoyl-ACP:NADP+ oxidoreductase, EC 1.1.1.0
   NADPH + H+ + 14-methyl-3-oxo-pentadecanoyl-ACP <=> NADP + 14-methyl-3-hydroxy-pentadecanoyl-ACP  (cytosol)
   Genes: NCTC7364_RS09065 and NCTC7364_RS04060 and NCTC7364_RS14495 and NCTC7364_RS07785

194. Glycerone phosphate phosphohydrolase (alkaline optimum), EC 3.1.3.1, 3.1.3.2
   H2O + Glycerone-phosphate => Phosphate + Glycerone  (cytosol)
   Genes: NCTC7364_RS06615

195. glycerol-3-phosphate: acyl-coa acyltransferase (16:0), EC 2.3.1.15
   H+ + Glycerol-3-phosphate + Palmitoyl-CoA => CoA + 1-hexadecanoyl-sn-glycerol 3-phosphate  (cytosol)
   Genes: NCTC7364_RS00890 or (NCTC7364_RS09080 and NCTC7364_RS02235)

196. palmitoyl-1-acylglycerol-3-phosphate O-acyltransferase, EC 2.3.1.51
   Palmitoyl-CoA + 1-hexadecanoyl-sn-glycerol 3-phosphate => CoA + 1,2-dihexadecanoyl-sn-glycerol 3-phosphate  (cytosol)
   Genes: NCTC7364_RS02335

197. FACOAL170(ISO), EC 6.2.1.3
   ATP + CoA + fa11 => PPi + AMP + fa11coa  (cytosol)
   Genes: NCTC7364_RS07695 and NCTC7364_RS10445 and NCTC7364_RS06235 and NCTC7364_RS13025

198. stearoyl-lipoteichoic acid synthesis (n=24), linked, N-acetylglucosamine substituted, EC 2.7.8.-
   24 UDP-N-acetylglucosamine + Stearoyllipoteichoic acid (n=24), linked, unsubstituted <=> 24 UDP + Stearoyllipoteichoic acid (n=24), linked, N-acetyl-D-glucosamine  (cytosol)
   Genes: NCTC7364_RS14820

199. FACOAL150(ISO), EC 6.2.1.3
   ATP + CoA + fa3 => PPi + AMP + fa3coa  (cytosol)
   Genes: NCTC7364_RS07695 and NCTC7364_RS10445 and NCTC7364_RS06235 and NCTC7364_RS13025

200. Dihydrolipoamide:NAD+ oxidoreductase, EC 1.8.1.4
   NAD + Dihydrolipoamide <=> NADH + H+ + Lipoamide  (cytosol)
   Genes: NCTC7364_RS13930 or NCTC7364_RS02035

201. isohexadecanoyl-lipoteichoic acid synthesis (n=24), linked, N-acetylglucosamine substituted, EC 2.7.8.-
   24 UDP-N-acetylglucosamine + Isohexadecanoyllipoteichoic acid (n=24), linked, unsubstituted <=> 24 UDP + Isohexadecanoyllipoteichoic acid (n=24), linked, N-acetyl-D-glucosamine  (cytosol)
   Genes: NCTC7364_RS14820

202. 6-phospho-beta-D-glucosyl-(1->4)-D-glucose 6-phosphoglucohydrolase, EC 3.2.1.86
   H2O + cellobiose 6-phoshate => D-Glucose + D-glucose-6-phosphate  (cytosol)
   Genes: NCTC7364_RS14325

203. 8-methyl-trans-non-2-enoyl-ACP:NAD+ oxidoreductase (A-specific), EC 1.3.1.0
   NADH + H+ + 8-methyl-trans-non-2-enoyl-ACP => NAD + 8-methyl-nonanoyl-ACP  (cytosol)
   Genes: NCTC7364_RS05785

204. 8-methyl-nonanoyl-ACP:malonyl-[acyl-carrier-protein] C-acyltransferase (decarboxylating), EC 2.3.1.0
   Malonyl-acyl-carrierprotein- + 8-methyl-nonanoyl-ACP => CO2 + ACP + 10-methyl-3-oxo-undecanoyl-ACP  (cytosol)
   Genes: NCTC7364_RS09055 and NCTC7364_RS03510 and NCTC7364_RS09075

205. 10-methyl-3-oxo-undecanoyl-ACP:NADP+ oxidoreductase, EC 1.1.1.0
   NADPH + H+ + 10-methyl-3-oxo-undecanoyl-ACP <=> NADP + 10-methyl-3-hydroxy-undecanoyl-ACP  (cytosol)
   Genes: NCTC7364_RS09065 and NCTC7364_RS04060 and NCTC7364_RS14495 and NCTC7364_RS07785

206. rxn04133
   H2O + 5-Hydroxyisourate => CO2 + H+ + Allantoin  (cytosol)

207. myristoyl-lipoteichoic acid synthesis (n=24), linked, N-acetylglucosamine substituted, EC 2.7.8.-
   24 UDP-N-acetylglucosamine + Myristoyllipoteichoic acid (n=24), linked, unsubstituted <=> 24 UDP + Myristoyllipoteichoic acid (n=24), linked, N-acetyl-D-glucosamine  (cytosol)
   Genes: NCTC7364_RS14820

208. protein-dithiol:NADP+ oxidoreductase, EC 1.8.1.8
   NADP + Protein dithiol <=> NADPH + H+ + Protein disulfide  (cytosol)
   Genes: NCTC7364_RS13635

209. Cystathionine L-homocysteine-lyase (deaminating), EC 4.4.1.8
   H2O + Cystathionine => NH3 + Pyruvate + Homocysteine  (cytosol)
   Genes: NCTC7364_RS05530

210. 2-Acetolactate pyruvate-lyase (carboxylating), EC 2.2.1.6
   TPP + ALCTT <=> Pyruvate + 2-Hydroxyethyl-ThPP  (cytosol)
   Genes: NCTC7364_RS13015 and NCTC7364_RS13020 and NCTC7364_RS00445 and NCTC7364_RS00440

211. (S)-2-Aceto-2-hydroxybutanoate pyruvate-lyase (carboxylating), EC 2.2.1.6
   2-Oxobutyrate + 2-Hydroxyethyl-ThPP <=> TPP + 2-Aceto-2-hydroxybutanoate  (cytosol)
   Genes: NCTC7364_RS13015 and NCTC7364_RS13020 and NCTC7364_RS00445 and NCTC7364_RS00440

212. trans-Octodec-2-enoyl-ACP:NAD+ oxidoreductase (A-specific), EC 1.3.1.0
   NADH + H+ + trans-Octodec-2-enoyl-ACP => NAD + Octodecanoyl-ACP  (cytosol)
   Genes: NCTC7364_RS05785

213. 2-Methylpropanoyl-CoA:oxygen 2,3-oxidoreductase, EC 1.3.99.2
   O2 + 2 Isobutyryl-CoA => 2 H2O + 2 Methacrylyl-CoA  (cytosol)
   Genes: NCTC7364_RS02685 and NCTC7364_RS10615

214. isotetradecanoyl-lipoteichoic acid synthesis (n=24), linked, N-acetylglucosamine substituted, EC 2.7.8.-
   24 UDP-N-acetylglucosamine + Isotetradecanoyllipoteichoic acid (n=24), linked, unsubstituted <=> 24 UDP + Isotetradecanoyllipoteichoic acid (n=24), linked, N-acetyl-D-glucosamine  (cytosol)
   Genes: NCTC7364_RS14820

215. peptide-methionine:thioredoxin-disulfide S-oxidoreductase, EC 1.8.4.12
   H2O + trdox + Peptide-L-methionine <=> trdrd + Peptide-L-methionine (R)-S-oxide  (cytosol)
   Genes: NCTC7364_RS10350

216. hydrogen peroxide reductase (thioredoxin), EC 1.11.1.-
   H2O2 + trdrd => 2 H2O + trdox  (cytosol)
   Genes: NCTC7364_RS14830